Terpenoid backbone biosynthesis in Pseudomonas oleovorans MOIL14HWK12
Subsystem of AGORA 1.03 Pseudomonas oleovorans MOIL14HWK12, a genome-scale metabolic model of Pseudomonas oleovorans MOIL14HWK12. It holds 17 reactions and 9 genes.

1. 1-deoxy-D-xylulose 5-phosphate synthase (DXPS), EC 2.2.1.7
   Glyceraldehyde 3-phosphate + proton + pyruvate => carbon dioxide + 1-deoxy-D-xylulose 5-phosphate  (cytosol)
   Genes: g.206609.CDS.3812

2. 1-deoxy-D-xylulose reductoisomerase, reversible (DXPRIr)
   1-deoxy-D-xylulose 5-phosphate + proton + Nicotinamide adenine dinucleotide phosphate - reduced <=> 2-C-methyl-D-erythritol 4-phosphate + Nicotinamide adenine dinucleotide phosphate  (cytosol)
   Genes: g.206609.CDS.2559

3. 2-C-methyl-D-erythritol 4-phosphate cytidylyltransferase (MEPCT), EC 2.7.7.60
   2-C-methyl-D-erythritol 4-phosphate + CTP + proton => 4-(cytidine 5-diphospho)-2-C-methyl-D-erythritol + Diphosphate  (cytosol)
   Genes: g.206609.CDS.2675

4. 4-(cytidine 5-diphospho)-2-C-methyl-D-erythritol kinase (CDPMEK), EC 2.7.1.148
   4-(cytidine 5-diphospho)-2-C-methyl-D-erythritol + ATP => 2-phospho-4-(cytidine 5-diphospho)-2-C-methyl-D-erythritol + ADP + proton  (cytosol)
   Genes: g.206609.CDS.2893

5. 2-C-methyl-D-erythritol 2,4-cyclodiphosphate synthase (MECDPS), EC 4.6.1.12
   2-phospho-4-(cytidine 5-diphospho)-2-C-methyl-D-erythritol => 2-C-methyl-D-erythritol 2,4-cyclodiphosphate + CMP  (cytosol)
   Genes: g.206609.CDS.2279

6. 2C-methyl-D-erythritol 2,4 cyclodiphosphate dehydratase (MECDPDH2)
   2-C-methyl-D-erythritol 2,4-cyclodiphosphate + Nicotinamide adenine dinucleotide - reduced => 1-hydroxy-2-methyl-2-(E)-butenyl 4-diphosphate + Water + Nicotinamide adenine dinucleotide  (cytosol)
   Genes: g.206609.CDS.725

7. 1-hydroxy-2-methyl-2-(E)-butenyl 4-diphosphate reductase (dmpp) (DMPPS), EC 1.17.1.2
   1-hydroxy-2-methyl-2-(E)-butenyl 4-diphosphate + proton + Nicotinamide adenine dinucleotide - reduced => Dimethylallyl diphosphate + Water + Nicotinamide adenine dinucleotide  (cytosol)
   Genes: g.206609.CDS.3529

8. 4-hydroxy-3-methylbut-2-enyl diphosphate reductase (NADP), reversible (DMPPS2r)
   1-hydroxy-2-methyl-2-(E)-butenyl 4-diphosphate + proton + Nicotinamide adenine dinucleotide phosphate - reduced <=> Dimethylallyl diphosphate + Water + Nicotinamide adenine dinucleotide phosphate  (cytosol)
   Genes: g.206609.CDS.3529

9. 1-hydroxy-2-methyl-2-(E)-butenyl 4-diphosphate reductase (ipdp) (IPDPS), EC 1.17.1.2
   1-hydroxy-2-methyl-2-(E)-butenyl 4-diphosphate + proton + Nicotinamide adenine dinucleotide - reduced => Water + Isopentenyl diphosphate + Nicotinamide adenine dinucleotide  (cytosol)
   Genes: g.206609.CDS.3529

10. geranylgeranyltranstransferase (GGTT), EC 2.5.1.81
   2-trans,6-trans,10-trans-geranylgeranyl diphosphate(3-) + Isopentenyl diphosphate => all-trans-Pentaprenyl diphosphate + Diphosphate  (cytosol)
   Genes: g.206609.CDS.2039

11. trans-pentaprenyltranstransferase (PPTT), EC 2.5.1.-
   Isopentenyl diphosphate + all-trans-Pentaprenyl diphosphate => all-trans-Hexaprenyl diphosphate + Diphosphate  (cytosol)
   Genes: g.206609.CDS.2039

12. trans-hexaprenyltranstransferase (HEXTT), EC 2.5.1.-
   all-trans-Hexaprenyl diphosphate + Isopentenyl diphosphate => all-trans-Heptaprenyl diphosphate + Diphosphate  (cytosol)
   Genes: g.206609.CDS.2039

13. all-trans-Heptaprenyltransferase (HETT)
   all-trans-Heptaprenyl diphosphate + Isopentenyl diphosphate => all-trans-Octaprenyl diphosphate + Diphosphate  (cytosol)
   Genes: g.206609.CDS.2039

14. isopentenyl-diphosphateNAD(P)+ oxidoreductase (IPDPS2)
   1-hydroxy-2-methyl-2-(E)-butenyl 4-diphosphate + proton + Nicotinamide adenine dinucleotide phosphate - reduced => Water + Isopentenyl diphosphate + Nicotinamide adenine dinucleotide phosphate  (cytosol)
   Genes: g.206609.CDS.3529

15. geranylgeranyltransferase (GGT)
   2 2-trans,6-trans,10-trans-geranylgeranyl diphosphate(3-) <=> Prephytoene diphosphate + Diphosphate  (cytosol)
   Genes: g.206609.CDS.2932

16. geranylgeranyltransferase (PPHTDK)
   Prephytoene diphosphate <=> Phytoene + Diphosphate  (cytosol)
   Genes: g.206609.CDS.2932

17. geranylgeranyltransferase (PPHTDT)
   Prephytoene diphosphate <=> 15-cis-Phytoene + Diphosphate  (cytosol)
   Genes: g.206609.CDS.2932

Genes: g.206609.CDS.2893, g.206609.CDS.3529, g.206609.CDS.2559, g.206609.CDS.3812, g.206609.CDS.2932, g.206609.CDS.2039, g.206609.CDS.725, g.206609.CDS.2279, g.206609.CDS.2675